One subsystem of Generated by homology with MetaCyc database (JunGeng/Microbiota-D3), a genome-scale metabolic model of an organism or community that the file does not name: 6 reactions and 6 genes.

reaction | equation | compartment | EC | gene rule | PMID
fructose-bisphosphate aldolase;fructose-1,6-bisphosphate aldolase;D-fructose-1,6-bisphosphate D-glyceraldehyde-3-phosphate-lyase (glycerone-phosphate-forming);fructose bisphosphate aldolase;D-fructose 1,6-bisphosphate aldolase | beta-D-fructose 1,6-bisphosphate ⇌ glycerone phosphate + D-glyceraldehyde 3-phosphate | system | 4.1.2.13 | WP_011375222.1 | -
triose phosphate isomerase;D-glyceraldehyde-3-phosphate aldose-ketose-isomerase;triosephosphate isomerase;triose-phosphate isomerase | D-glyceraldehyde 3-phosphate ⇌ glycerone phosphate | system | 5.3.1.1 | WP_011374315.1 | -
glyceraldehyde-3-phosphate dehydrogenase;NAD-dependent glyceraldehyde-3-phosphate dehydrogenase;NAD+-dependent glyceraldehyde-3-phosphate dehydrogenase;glyceraldehyde 3-phosphate dehydrogenase | D-glyceraldehyde 3-phosphate + NAD+ + phosphate ⇌ 3-phospho-D-glyceroyl-phosphate + NADH + H+ | system | 1.2.1.12 | WP_011374313.1 | -
phosphoglycerate kinase;3-phosphoglycerate kinase | ATP + 3-phospho-D-glycerate ⇌ ADP + 3-phospho-D-glyceroyl-phosphate | system | 2.7.2.3 | WP_011374314.1 | -
ribose-5-phosphate isomerase;ribose-5-phosphate isomerase A;ribose 5-phosphate isomerase | ribose-5-phosphate ⇌ D-ribulose 5-phosphate | system | 5.3.1.6 | WP_011375375.1 | -
ribulose-phosphate 3-epimerase;ribulose phosphate 3-epimerase;pentose-5-phosphate 3-epimerase | D-ribulose 5-phosphate ⇌ D-xylulose 5-phosphate | system | 5.1.3.1 | WP_011374403.1 | -

Genes: WP_011374313.1, WP_011375222.1, WP_011374403.1, WP_011375375.1, WP_011374315.1, WP_011374314.1

Subsystem: formaldehyde assimilation III (dihydroxyacetone cycle)